GCF_009874205.1 (pascalaldo/bigg_models_data): Histidine metabolism
Organism: an organism or community that the file does not name
11 reactions and 13 genes.
The model file names no subsystems; reactions are grouped by the subsystem or pathway that their identifiers have in BiGG, VMH, KEGG or MetaCyc, so a group may be only a fragment of its pathway.

reaction | equation | compartment | EC | gene rule | PMID
ALLTAHr: Allantoate amidinohydrolase  reversible | Allantoate + H2O ⇌ (-)-Ureidoglycolate + Urea | cytosol | 3.5.3.4 | - | -
PRPPS: Phosphoribosylpyrophosphate synthetase | ATP + Alpha-D-Ribose 5-phosphate ⇌ AMP + H+ + 5-Phospho-alpha-D-ribose 1-diphosphate | cytosol | 2.7.6.1 | CLOINNGCF_009874205_13585 | -
ATPPRT: ATP phosphoribosyltransferase | ATP + 5-Phospho-alpha-D-ribose 1-diphosphate → Diphosphate + 1-(5-Phosphoribosyl)-ATP | cytosol | 2.4.2.17 | CLOINNGCF_009874205_02620 | -
PRATPP: Phosphoribosyl-ATP pyrophosphatase | H2O + 1-(5-Phosphoribosyl)-ATP → H+ + Diphosphate + 1-(5-Phosphoribosyl)-AMP | cytosol | 3.6.1.31 | CLOINNGCF_009874205_02660 | -
PRAMPC: Phosphoribosyl-AMP cyclohydrolase | H2O + 1-(5-Phosphoribosyl)-AMP → 1-(5-Phosphoribosyl)-5-[(5-phosphoribosylamino)methylideneamino]imidazole-4-carboxamide | cytosol | 3.5.4.19 | CLOINNGCF_009874205_02655 or CLOINNGCF_009874205_02660 | -
PRMICI: 1-(5-phosphoribosyl)-5-[(5-phosphoribosylamino)methylideneamino)imidazole-4-carboxamide isomerase | 1-(5-Phosphoribosyl)-5-[(5-phosphoribosylamino)methylideneamino]imidazole-4-carboxamide ⇌ 5-[(5-phospho-1-deoxyribulos-1-ylamino)methylideneamino]-1-(5-phosphoribosyl)imidazole-4-carboxamide | cytosol | 5.3.1.16 | CLOINNGCF_009874205_02645 | -
IG3PS: Imidazole-glycerol-3-phosphate synthase | L-Glutamine + 5-[(5-phospho-1-deoxyribulos-1-ylamino)methylideneamino]-1-(5-phosphoribosyl)imidazole-4-carboxamide → 5-Amino-1-(5-Phospho-D-ribosyl)imidazole-4-carboxamide + D-erythro-1-(Imidazol-4-yl)glycerol 3-phosphate + L-Glutamate + H+ | cytosol | 2.4.2.-, 4.1.3.- | CLOINNGCF_009874205_02640 or CLOINNGCF_009874205_02650 or (CLOINNGCF_009874205_02640 and CLOINNGCF_009874205_02650) | -
IGPDH: Imidazoleglycerol-phosphate dehydratase | D-erythro-1-(Imidazol-4-yl)glycerol 3-phosphate → H2O + 3-(Imidazol-4-yl)-2-oxopropyl phosphate | cytosol | 4.2.1.19 | CLOINNGCF_009874205_02635 | -
HSTPT: Histidinol-phosphate transaminase | L-Glutamate + 3-(Imidazol-4-yl)-2-oxopropyl phosphate → 2-Oxoglutarate + L-Histidinol phosphate | cytosol | 2.6.1.9 | CLOINNGCF_009874205_02630 | -
HISTP: Histidinol-phosphatase | H2O + L-Histidinol phosphate → L-Histidinol + Phosphate | cytosol | 3.1.3.15 | CLOINNGCF_009874205_02635 or CLOINNGCF_009874205_06125 or CLOINNGCF_009874205_19515 or CLOINNGCF_009874205_20175 | -
HISTD: Histidinol dehydrogenase | H2O + L-Histidinol + 2 NAD+ → 3 H+ + L-Histidine + 2 NADH | cytosol | 1.1.1.23 | CLOINNGCF_009874205_02625 | -